EMBL GEMs Bifidobacterium choerinum LMG 10510: Starch and sucrose metabolism
Organism: Bifidobacterium choerinum LMG 10510
3 reactions and 5 genes.
The model file names no subsystems; reactions are grouped by the subsystem or pathway that their identifiers have in BiGG, VMH, KEGG or MetaCyc, so a group may be only a fragment of its pathway.

- H2O + Cellobiose => 2 D-Glucose in the cytosol. Beta-glucosidase (EC 3.2.1.74), encoded by WP_024541560.1.
- ATP + H2O + Cellobiose => ADP + D-Glucose 6-phosphate + D-Glucose + H+ in the cytosol. Beta-glucoside kinase, encoded by WP_024541563.1.
- H2O + Maltose => 2 D-Glucose in the cytosol. Alpha glucosidase (EC 3.2.1.20), encoded by WP_024540202.1 or WP_024541515.1 or WP_024541522.1.

Genes: WP_024541560.1, WP_024541563.1, WP_024540202.1, WP_024541515.1, WP_024541522.1